Tetracycline biosynthesis in Xanthomonas axonopodis pv. citrumelo F1
Subsystem of Path2Models BMID000000140225, a genome-scale metabolic model of Xanthomonas axonopodis pv. citrumelo F1. It holds 1 reaction and 4 genes.
The model assigns no subsystems; reactions are grouped by the KEGG pathway of their KEGG reaction, so a group may be only a fragment of its pathway. Arrows are two-way because the pipeline did not curate directions.

- H(+) + malonyl-CoA(5-) + ADP + phosphate <-> acetyl-CoA(4-) + ATP + bicarbonate in the intracellular. Acetyl-CoA:carbon-dioxide ligase (ADP-forming) (EC 6.4.1.2), encoded by XACM_0523 or XACM_0525 or XACM_1393 or XACM_2655. KEGG R00742.

Genes: XACM_0523, XACM_0525, XACM_1393, XACM_2655